Cardiolipin Biosynthesis CL(i-15:0/i-16:0/i-16:0/i-17:0) (SMP0448980)

Organism: Homo sapiens
Category: Metabolite Pathway / Metabolic

Description:
Cardiolipin (CL) is an important component of the inner mitochondrial membrane where it constitutes about 20% of the total lipid composition. It is essential for the optimal function of numerous enzymes that are involved in mitochondrial energy metabolism (Wikipedia). Cardiolipin biosynthesis occurs mainly in the mitochondria, but there also exists an alternative synthesis route for CDP-diacylglycerol that takes place in the endoplasmic reticulum. This second route may supplement this pathway. All membrane-localized enzymes are coloured dark green in the image. First, dihydroxyacetone phosphate (or glycerone phosphate) from glycolysis is used by the cytosolic enzyme glycerol-3-phosphate dehydrogenase [NAD(+)] to synthesize sn-glycerol 3-phosphate. Second, the mitochondrial outer membrane enzyme glycerol-3-phosphate acyltransferase esterifies an acyl-group to the sn-1 position of sn-glycerol 3-phosphate to form 1-acyl-sn-glycerol 3-phosphate (lysophosphatidic acid or LPA). Third, the enzyme 1-acyl-sn-glycerol-3-phosphate acyltransferase converts LPA into phosphatidic acid (PA or 1,2-diacyl-sn-glycerol 3-phosphate) by esterifying an acyl-group to the sn-2 position of the glycerol backbone. PA is then transferred to the inner mitochondrial membrane to continue cardiolipin synthesis. Fourth, magnesium-dependent phosphatidate cytidylyltransferase catalyzes the conversion of PA into CDP-diacylglycerol. Fifth, CDP-diacylglycerol--glycerol-3-phosphate 3-phosphatidyltransferase synthesizes phosphatidylglycerophosphate (PGP). Sixth, phosphatidylglycerophosphatase and protein-tyrosine phosphatase dephosphorylates PGP to form phosphatidylglycerol (PG). Last, cardiolipin synthase catalyzes the synthesis of cardiolipin by transferring a phosphatidyl group from a second CDP-diacylglycerol to PG. It requires a divalent metal cation cofactor.

References:
PMID 16678169, PMID 21173190, PMID 22409430, PMID 16460752, PMID 24549054, PMID 7772607, PMID 14702039, PMID 17974005